Tyrosine metabolism in Caulobacter segnis (strain ATCC 21756 / DSM 7131 / JCM 7823 / NBRC 15250 / LMG 17158 / TK0059)
Subsystem of Path2Models BMID000000141925, a genome-scale metabolic model of Caulobacter segnis (strain ATCC 21756 / DSM 7131 / JCM 7823 / NBRC 15250 / LMG 17158 / TK0059). It holds 23 reactions and 28 genes.
The model assigns no subsystems; reactions are grouped by the KEGG pathway of their KEGG reaction, so a group may be only a fragment of its pathway. Arrows are two-way because the pipeline did not curate directions.

1. Succinate-semialdehyde:NADP+ oxidoreductase (MNXR4910_i), EC 1.2.1.16, 1.2.1.79
   2 H(+) + succinate(2-) + NADPH ⇌ 4-oxobutanoate + H2O + NADP(+)  (intracellular)
   Genes: Cseg_0814 or MetaCyc_GHVG_827_MONOMER

2. Succinate-semialdehyde:NAD+ oxidoreductase (MNXR4909_i), EC 1.2.1.16, 1.2.1.24
   2 H(+) + NADH(2-) + succinate(2-) ⇌ 4-oxobutanoate + H2O + NAD(+)  (intracellular)
   Genes: Cseg_0814

3. 3,4-dihydroxyphenylethyleneglycol:NAD+ oxidoreductase (MNXR111_i), EC 1.1.1.1
   3,4-dihydroxyphenylethyleneglycol + NAD(+) ⇌ H(+) + NADH(2-) + 3,4-dihydroxymandelaldehyde  (intracellular)
   Genes: Cseg_1190 or Cseg_3013 or Cseg_3464 or Cseg_3521

4. 4-[(1R)-2-Amino-1-hydroxyethyl]-1,2-benzenediol:oxygen oxidoreductase(deaminating)(flavin-containing) (MNXR54918_i), EC 1.4.3.4
   H(+) + H2O + dioxygen + noradrenaline ⇌ H(+) + NH4(+) + 3,4-dihydroxymandelaldehyde + hydrogen peroxide  (intracellular)
   Genes: Cseg_0980 or Cseg_1163

5. 4-[(1R)-1-Hydroxy-2-(methylamino)ethyl]-1,2-benzenediol:oxygen oxidoreductase(deaminating)(flavin-containing) (MNXR54917_i), EC 1.4.3.4
   H2O + R-adrenaline + dioxygen ⇌ 3,4-dihydroxymandelaldehyde + hydrogen peroxide + methylammonium  (intracellular)
   Genes: Cseg_0980 or Cseg_1163

6. 3,4-Dihydroxymandelaldehyde:NAD+ oxidoreductase (MNXR117_i), EC 1.2.1.3, 1.2.1.5
   H(+) + H(+) + NADH(2-) + 3,4-dihydroxymandelate ⇌ 3,4-dihydroxymandelaldehyde + H2O + NAD(+)  (intracellular)
   Genes: MetaCyc_GHVG_4121_MONOMER

7. 3,4-Dihydroxyphenylacetaldehyde:NAD+ oxidoreductase (MNXR115_i), EC 1.2.1.29, 1.2.1.3, 1.2.1.5
   2 H(+) + NADH(2-) + (3,4-dihydroxyphenyl)acetate ⇌ 3,4-dihydroxyphenylacetaldehyde + H2O + NAD(+)  (intracellular)
   Genes: MetaCyc_GHVG_4121_MONOMER

8. 4-(2-Aminoethyl)-1,2-benzenediol:oxygen oxidoreductase(deaminating)(flavin-containing) (MNXR222_i), EC 1.4.3.21, 1.4.3.4, 1.4.3.6, 1.4.9.2
   H2O + dopamine + dioxygen ⇌ 3,4-dihydroxyphenylacetaldehyde + NH4(+) + hydrogen peroxide  (intracellular)
   Genes: Cseg_0980 or Cseg_1163

9. L-Normetanephrine:oxygen oxidoreductase (deaminating) (copper-containing) (MNXR55694_i), EC 1.4.3.4
   H2O + dioxygen + L-Normetanephrine ⇌ NH4(+) + 3-methoxy-4-hydroxyphenylglycolaldehyde + hydrogen peroxide  (intracellular)
   Genes: Cseg_0980 or Cseg_1163

10. L-Metanephrine:oxygen oxidoreductase (deaminating) (flavin-containing) (MNXR56292_i), EC 1.4.3.4
   H(+) + H2O + dioxygen + Metanephrine ⇌ H(+) + 3-methoxy-4-hydroxyphenylglycolaldehyde + hydrogen peroxide + methylammonium  (intracellular)
   Genes: Cseg_0980 or Cseg_1163

11. 3-Methoxy-4-hydroxyphenylglycolaldehyde:NAD+ oxidoreductase (MNXR177_i), EC 1.2.1.3, 1.2.1.5
   2 H(+) + NADH(2-) + vanillylmandelate ⇌ 3-methoxy-4-hydroxyphenylglycolaldehyde + H2O + NAD(+)  (intracellular)
   Genes: MetaCyc_GHVG_4121_MONOMER

12. 3-Methoxytyramine:oxygen oxidoreductase (deaminating) (copper-containing) (MNXR179_i), EC 1.4.3.4
   H2O + 3-methoxytyramine + dioxygen ⇌ NH4(+) + hydrogen peroxide + (4-hydroxy-3-methoxyphenyl)acetaldehyde  (intracellular)
   Genes: Cseg_0980 or Cseg_1163

13. Tyramine:oxygen oxidoreductase(deaminating)(flavin-containing) (MNXR5174_i), EC 1.4.3.21, 1.4.3.22, 1.4.3.4, 1.4.3.6, 1.4.9.2
   H2O + dioxygen + tyramine ⇌ NH4(+) + hydrogen peroxide + (4-hydroxyphenyl)acetaldehyde  (intracellular)
   Genes: Cseg_0980 or Cseg_1163

14. L-Tyrosine:oxygen oxidoreductase (deaminating) (MNXR14134_i), EC 1.4.3.2
   H(+) + H2O + dioxygen + L-tyrosine zwitterion ⇌ H(+) + NH4(+) + 3-(4-hydroxyphenyl)pyruvate + hydrogen peroxide  (intracellular)
   Genes: Cseg_1155 or Cseg_1459 or Cseg_2875 or Cseg_3185 or Cseg_3763

15. 4-Hydroxyphenylpyruvate:oxygen oxidoreductase (hydroxylating,decarboxylating) (MNXR120_i), EC 1.13.11.27
   CO(2) + homogentisate ⇌ 3-(4-hydroxyphenyl)pyruvate + dioxygen  (intracellular)
   Genes: Cseg_1156 or MetaCyc_GHVG_1177_MONOMER

16. L-tyrosine:2-oxoglutarate aminotransferase (MNXR32524_i), EC 2.6.1.1, 2.6.1.5, 2.6.1.57, 2.6.1.9
   2-oxoglutarate + L-tyrosine zwitterion ⇌ 3-(4-hydroxyphenyl)pyruvate + L-glutamate  (intracellular)
   Genes: Cseg_1459 or Cseg_1155 or Cseg_2875 or Cseg_3185 or Cseg_3763

17. L-tyrosine:pyruvate aminotransferase (MNXR18726_i), EC 2.6.1.58
   pyruvate + L-tyrosine zwitterion ⇌ 3-(4-hydroxyphenyl)pyruvate + L-alanine zwitterion  (intracellular)
   Genes: Cseg_1155 or Cseg_1459 or Cseg_2875 or Cseg_3185 or Cseg_3763

18. Homogentisate:oxygen 1,2-oxidoreductase (decyclizing) (MNXR2959_i), EC 1.13.11.5
   H(+) + 4-maleylacetoacetate ⇌ homogentisate + dioxygen  (intracellular)
   Genes: Cseg_1157 or MetaCyc_GHVG_1178_MONOMER

19. 4-hydroxy-2-oxo-heptandioate succinate semialdehyde-lyase (pyruvate-forming) (MNXR59271_i), EC 4.1.2.-, 4.1.2.n4
   4-oxobutanoate + pyruvate ⇌ 4-hydroxy-2-ketopimelate  (intracellular)
   Genes: Cseg_3019

20. 4-Maleylacetoacetate cis-trans-isomerase (MNXR3379_i), EC 5.2.1.2
   4-maleylacetoacetate ⇌ 4-fumarylacetoacetate(2-)  (intracellular)
   Genes: Cseg_4055 or MetaCyc_GHVG_4111_MONOMER

21. 4-fumarylacetoacetate fumarylhydrolase (MNXR2339_i), EC 3.7.1.2
   H2O + 4-fumarylacetoacetate(2-) ⇌ H(+) + acetoacetate + fumarate(2-)  (intracellular)
   Genes: Cseg_1158 or MetaCyc_GHVG_1179_MONOMER or MetaCyc_GHVG_1927_MONOMER or MetaCyc_GHVG_3605_MONOMER or MetaCyc_GHVG_4110_MONOMER

22. 3-fumarylpyruvate fumarylhydrolase (MNXR14732_i), EC 3.7.1.-, 3.7.1.20, 3.7.1.5
   H2O + 3-fumarylpyruvate ⇌ H(+) + pyruvate + fumarate(2-)  (intracellular)
   Genes: Cseg_4054

23. R03943 (MNXR41372_i), EC 2.1.1.-
   H(+) + S-adenosyl-L-homocysteine + Hordenine ⇌ S-adenosyl-L-methionine + N-methyltyraminium  (intracellular)
   Genes: Cseg_3093

Genes: Cseg_1156, MetaCyc_GHVG_1177_MONOMER, Cseg_0814, MetaCyc_GHVG_827_MONOMER, Cseg_0980, Cseg_1163, Cseg_1190, Cseg_3013, Cseg_3464, Cseg_3521, Cseg_4055, MetaCyc_GHVG_4111_MONOMER, Cseg_1157, MetaCyc_GHVG_1178_MONOMER, Cseg_1459, Cseg_1155, Cseg_2875, Cseg_3185, Cseg_3763, Cseg_3019, Cseg_3093, Cseg_1158, MetaCyc_GHVG_1179_MONOMER, MetaCyc_GHVG_1927_MONOMER, MetaCyc_GHVG_3605_MONOMER, MetaCyc_GHVG_4110_MONOMER, Cseg_4054, MetaCyc_GHVG_4121_MONOMER